KBase model GCF_000024965.1: Fatty acid elongation
Organism: Xylanimonas cellulosilytica DSM 15894
18 reactions and 5 genes.
The model file names no subsystems; reactions are grouped by the subsystem or pathway that their identifiers have in BiGG, VMH, KEGG or MetaCyc, so a group may be only a fragment of its pathway.

reaction | equation | compartment | EC | gene rule | PMID
(S)-3-Hydroxyhexadecanoyl-CoA:NAD+ oxidoreductase | NAD + (S)-3-Hydroxyhexadecanoyl-CoA <-> NADH + H+ + 3-Oxopalmitoyl-CoA | cytosol | 1.1.1.211, 1.1.1.35 | XCEL_RS09525 | -
myristoyl-CoA:acetylCoA C-myristoyltransferase | Acetyl-CoA + Myristoyl-CoA <-> CoA + 3-Oxopalmitoyl-CoA | cytosol | 2.3.1.155, 2.3.1.16 | XCEL_RS15425 and XCEL_RS10585 and XCEL_RS09520 and XCEL_RS15635 | -
Hexanoyl-CoA:acetyl-CoA C-acyltransferase | Acetyl-CoA + Hexanoyl-CoA <-> CoA + 3-Oxooctanoyl-CoA | cytosol | 2.3.1.16 | XCEL_RS15425 and XCEL_RS10585 and XCEL_RS09520 and XCEL_RS15635 | -
(S)-Hydroxyoctanoyl-CoA:NAD+ oxidoreductase | NAD + (S)-Hydroxyoctanoyl-CoA <-> NADH + H+ + 3-Oxooctanoyl-CoA | cytosol | 1.1.1.211, 1.1.1.35 | XCEL_RS09525 | -
(S)-Hydroxydecanoyl-CoA hydro-lyase | (S)-Hydroxydecanoyl-CoA <-> H2O + (2E)-Decenoyl-CoA | cytosol | 4.2.1.17, 4.2.1.74 | XCEL_RS09525 | -
(S)-3-Hydroxydodecanoyl-CoA hydro-lyase | (S)-3-Hydroxydodecanoyl-CoA <-> H2O + (2E)-Dodecenoyl-CoA | cytosol | 4.2.1.17, 4.2.1.74 | XCEL_RS09525 | -
(S)-3-Hydroxytetradecanoyl-CoA:NAD+ oxidoreductase | NAD + (S)-3-Hydroxytetradecanoyl-CoA <-> NADH + H+ + 3-Oxotetradecanoyl-CoA | cytosol | 1.1.1.211, 1.1.1.35 | XCEL_RS09525 | -
Lauroyl-CoA:acetyl-CoA C-acyltransferase | Acetyl-CoA + Lauroyl-CoA <-> CoA + 3-Oxotetradecanoyl-CoA | cytosol | 2.3.1.16 | XCEL_RS10585 and XCEL_RS15425 and XCEL_RS15635 and XCEL_RS09520 | -
(S)-3-Hydroxyhexadecanoyl-CoA hydro-lyase | (S)-3-Hydroxyhexadecanoyl-CoA <-> H2O + (2E)-Hexadecenoyl-CoA | cytosol | 4.2.1.17, 4.2.1.74 | XCEL_RS09525 | -
(S)-Hydroxydecanoyl-CoA:NAD+ oxidoreductase | NAD + (S)-Hydroxydecanoyl-CoA <-> NADH + H+ + 3-Oxodecanoyl-CoA | cytosol | 1.1.1.211, 1.1.1.35 | XCEL_RS09525 | -
Octanoyl-CoA:acetyl-CoA C-acyltransferase | Acetyl-CoA + Octanoyl-CoA <-> CoA + 3-Oxodecanoyl-CoA | cytosol | 2.3.1.16 | XCEL_RS15425 and XCEL_RS10585 and XCEL_RS09520 and XCEL_RS15635 | -
(S)-Hydroxyoctanoyl-CoA hydro-lyase | (S)-Hydroxyoctanoyl-CoA <-> H2O + (2E)-Octenoyl-CoA | cytosol | 4.2.1.17, 4.2.1.74 | XCEL_RS09525 | -
Decanoyl-CoA:acetyl-CoA C-acyltransferase | Acetyl-CoA + Decanoyl-CoA <-> CoA + 3-Oxododecanoyl-CoA | cytosol | 2.3.1.16 | XCEL_RS10585 and XCEL_RS15425 and XCEL_RS15635 and XCEL_RS09520 | -
(S)-3-Hydroxydodecanoyl-CoA:NAD+ oxidoreductase | NAD + (S)-3-Hydroxydodecanoyl-CoA <-> NADH + H+ + 3-Oxododecanoyl-CoA | cytosol | 1.1.1.211, 1.1.1.35 | XCEL_RS09525 | -
(S)-Hydroxyhexanoyl-CoA:NAD+ oxidoreductase | NAD + (S)-Hydroxyhexanoyl-CoA <-> NADH + H+ + 3-Oxohexanoyl-CoA | cytosol | 1.1.1.211, 1.1.1.35 | XCEL_RS09525 | -
butanoyl-CoA:acetyl-CoA C-butanoyltransferase | Acetyl-CoA + Butyryl-CoA <-> CoA + 3-Oxohexanoyl-CoA | cytosol | 2.3.1.16, 2.3.1.9 | (XCEL_RS10585 and XCEL_RS15425 and XCEL_RS15635 and XCEL_RS09520) or (XCEL_RS15425 and XCEL_RS10585 and XCEL_RS15635) | -
(S)-3-Hydroxytetradecanoyl-CoA hydro-lyase | (S)-3-Hydroxytetradecanoyl-CoA <-> H2O + (2E)-Tetradecenoyl-CoA | cytosol | 4.2.1.17, 4.2.1.74 | XCEL_RS09525 | -
(S)-Hydroxyhexanoyl-CoA hydro-lyase | (S)-Hydroxyhexanoyl-CoA -> H2O + (2E)-Hexenoyl-CoA | cytosol | 4.2.1.-, 4.2.1.17, 4.2.1.74 | - | -